AGORA2 Enterococcus faecalis UAA904: Propanoate metabolism
Organism: Enterococcus faecalis UAA904
4 reactions and 4 genes.

reaction | equation | compartment | EC | gene rule | PMID
AACOAT: Acetoacetyl Coenzyme A:Acetate Coa-Transferase | Acetoacetate + ATP + Coenzyme A → Acetoacetyl-CoA + AMP + Diphosphate | cytosol | 6.2.1.16 | unknown gene and SCM_RS05340 | -
OBTFL: 2-Oxobutanoate formate lyase | 2-Oxobutanoate + Coenzyme A → Formate + Propanoyl-CoA | cytosol | 2.3.1.54 | SCM_RS10950 | -
PTA2: Phosphate acetyltransferase | hydrogenphosphate + Propanoyl-CoA → Coenzyme A + Propanoyl phosphate | cytosol | 2.3.1.8 | SCM_RS07085 | -
PPAKr: Propionate kinase | ADP + Propanoyl phosphate ⇌ ATP + Propionate | cytosol | 2.7.2.1 | SCM_RS12480 | -